One subsystem of 1807752.0 (lanl/friendlyNets), a genome-scale metabolic model of Bacteroidales bacterium H4: 17 reactions and 13 genes.
The model file names no subsystems; reactions are grouped by the subsystem or pathway that their identifiers have in BiGG, VMH, KEGG or MetaCyc, so a group may be only a fragment of its pathway.

- H2O + Phosphoenolpyruvate + D-Erythrose4-phosphate => Phosphate + DAHP in the cytosol. Phosphoenolpyruvate:D-erythrose-4-phosphate C-(1-carboxyvinyl)transferase (phosphate hydrolysing, 2-carboxy-2-oxoethyl-forming) (EC 2.5.1.54, 4.1.2.15), encoded by MDA3822362.1 or MDA3823370.1.
- DAHP => 5-Dehydroquinate + Phosphate in the cytosol. 2-Dehydro-3-deoxy-D-arabino-heptonate 7-phosphate phosphate-lyase (cyclyzing) (EC 4.2.3.4), encoded by MDA3823369.1.
- 5-Dehydroquinate => H2O + 3-Dehydroshikimate in the cytosol. 3-Dehydroquinate hydro-lyase (EC 4.2.1.10), no gene assigned.
- 3-Dehydroshikimate + NADPH + H+ => NADP + Shikimate in the cytosol. Shikimate:NADP+ 3-oxidoreductase (EC 1.1.1.25, 1.1.1.282), no gene assigned.
- Shikimate + ATP => ADP + H+ + 3-phosphoshikimate in the cytosol. ATP:shikimate 3-phosphotransferase (EC 2.7.1.71), no gene assigned.
- 3-phosphoshikimate + Phosphoenolpyruvate <=> Phosphate + 5-O--1-Carboxyvinyl-3-phosphoshikimate in the cytosol. Phosphoenolpyruvate:3-phosphoshikimate 5-O-(1-carboxyvinyl)-transferase (EC 2.5.1.19), encoded by MDA3821208.1.
- 5-O--1-Carboxyvinyl-3-phosphoshikimate => Phosphate + Chorismate in the cytosol. 5-O-(1-Carboxyvinyl)-3-phosphoshikimate phosphate-lyase (chorismate-forming) (EC 4.2.3.5), encoded by MDA3823367.1.
- Chorismate + L-Glutamine => Anthranilate + Pyruvate + L-Glutamate + H+ in the cytosol. Chorismate pyruvate-lyase (amino-accepting) (EC 4.1.3.27), encoded by MDA3824211.1 and MDA3824210.1.
- Anthranilate + PRPP => PPi + H+ + N-5-phosphoribosyl-anthranilate in the cytosol. N-(5-Phospho-D-ribosyl)anthranilate:pyrophosphate phosphoribosyl-transferase (EC 2.4.2.18), encoded by MDA3824209.1.
- N-5-phosphoribosyl-anthranilate <=> 1-(2-carboxyphenylamino)-1-deoxyribulose 5-phosphate in the cytosol. N-(5-Phospho-beta-D-ribosyl)anthranilate ketol-isomerase (EC 5.3.1.24), encoded by MDA3823158.1.
- H+ + 1-(2-carboxyphenylamino)-1-deoxyribulose 5-phosphate => H2O + CO2 + Indoleglycerol phosphate in the cytosol. 1-(2-Carboxyphenylamino)-1-deoxy-D-ribulose-5-phosphate carboxy-lyase(cyclizing) (EC 4.1.1.48), encoded by MDA3823159.1 or MDA3824208.1.
- Indoleglycerol phosphate <=> Glyceraldehyde3-phosphate + indol in the cytosol. (1S,2R)-1-C-(indol-3-yl)glycerol 3-phosphate D-glyceraldehyde-3-phosphate-lyase (EC 4.1.2.8, 4.2.1.20), encoded by MDA3823157.1 and MDA3823156.1.
- L-Serine + indol => L-Tryptophan + H2O in the cytosol. L-serine hydro-lyase (adding indole; L-tryptophan-forming) (EC 4.2.1.122, 4.2.1.20), encoded by MDA3823157.1 and MDA3823156.1.
- Chorismate => Prephenate in the cytosol. Chorismate pyruvatemutase (EC 5.4.99.5), encoded by MDA3823370.1.
- Prephenate + NAD => p-hydroxyphenylpyruvate + NADH + CO2 in the cytosol. Prephenate:NAD+ oxidoreductase(decarboxylating) (EC 1.3.1.12), encoded by MDA3821208.1.
- H+ + Prephenate => Phenylpyruvate + H2O + CO2 in the cytosol. prephenate hydro-lyase (decarboxylating; phenylpyruvate-forming) (EC 4.2.1.51, 4.2.1.91), encoded by MDA3823370.1.
- NH3 + Chorismate => H2O + Pyruvate + H+ + Anthranilate in the cytosol. chorismate pyruvate-lyase (amino-accepting; anthranilate-forming) (EC 4.1.3.27), encoded by MDA3824211.1 and MDA3824210.1.

Genes: MDA3823157.1, MDA3823156.1, MDA3821208.1, MDA3823369.1, MDA3824211.1, MDA3824210.1, MDA3823370.1, MDA3823367.1, MDA3823158.1, MDA3824209.1, MDA3822362.1, MDA3823159.1, MDA3824208.1

Subsystem: Phenylalanine, tyrosine and tryptophan biosynthesis